Organism: Homo sapiens
Category: Metabolite Pathway / Metabolic

Summary:
A triglyceride (TG, triacylglycerol, TAG, or triacylglyceride) is an ester derived from glycerol and three fatty acids. Triglycerides are the main constituents of body fat in humans and other animals, as well as vegetable fat. They are also present in the blood to enable the bidirectional transference of adipose fat and blood glucose from the liver, and are a major component of human skin oils. (Wikipedia) De novo biosynthesis of triglycerides is also known as the phosphatidic acid pathway, and it is mainly associated with the liver and adipose tissue. All membrane-localized enzymes are coloured dark green in the image. First, dihydroxyacetone phosphate (or glycerone phosphate) from glycolysis is used by the cytosolic enzyme glycerol-3-phosphate dehydrogenase [NAD(+)] to synthesize sn-glycerol 3-phosphate. Second, the mitochondrial outer membrane enzyme glycerol-3-phosphate acyltransferase esterifies an acyl-group to the sn-1 position of sn-glycerol 3-phosphate to form 1-acyl-sn-glycerol 3-phosphate (lysophosphatidic acid or LPA). The next three steps are localized to the endoplasmic reticulum membrane. The enzyme 1-acyl-sn-glycerol-3-phosphate acyltransferase converts LPA into phosphatidic acid (1,2-diacyl-sn-glycerol 3-phosphate) by esterifying an acyl-group to the sn-2 position of the glycerol backbone. Next, magnesium-dependent phosphatidate phosphatase catalyzes the conversion of phosphatidic acid into diacylglycerol. Last, the enzyme diacylglycerol O-acyltransferase synthesizes triacylglycerol from diacylglycerol and a fatty acyl-CoA.

Reactions and transport:
1. NADH + Dihydroxyacetone phosphate + Hydrogen Ion => NAD + Glycerol 3-phosphate; catalyst: Glycerol-3-phosphate dehydrogenase [NAD(+)], cytoplasmic (GPD1)
2. Decanoyl-CoA + Glycerol 3-phosphate => Coenzyme A + LPA(10:0/0:0); catalyst: Glycerol-3-phosphate acyltransferase 1, mitochondrial (GPAM)
3. Stearoyl-CoA + LPA(10:0/0:0) => Coenzyme A + PA(10:0/18:0); catalyst: 1-acyl-sn-glycerol-3-phosphate acyltransferase alpha (AGPAT1)
4. Water + PA(10:0/18:0) => DG(10:0/18:0/0:0) + Phosphate; catalyst: Phosphatidate phosphatase LPIN1 (LPIN1)
5. Tridecanoyl-CoA + DG(10:0/18:0/0:0) => Coenzyme A + TG(10:0/18:0/13:0); catalyst: Diacylglycerol O-acyltransferase 1 (DGAT1)

Linked pathways:
Glycolysis via Dihydroxyacetone phosphate

Proteins:
Glycerol-3-phosphate acyltransferase 1, mitochondrial (GPAM, Q9HCL2); Glycerol-3-phosphate dehydrogenase [NAD(+)], cytoplasmic (GPD1, P21695); 1-acyl-sn-glycerol-3-phosphate acyltransferase alpha (AGPAT1, Q99943); Diacylglycerol O-acyltransferase 1 (DGAT1, O75907); Phosphatidate phosphatase LPIN1 (LPIN1, Q14693)

Metabolites:
Coenzyme A; DG(10:0/18:0/0:0); Decanoyl-CoA; Dihydroxyacetone phosphate; Glycerol 3-phosphate; Hydrogen Ion; LPA(10:0/0:0); NAD; NADH; PA(10:0/18:0); Phosphate; Stearoyl-CoA; TG(10:0/18:0/13:0); Tridecanoyl-CoA; Water

References:
PMID 18238778, PMID 21873652, PMID 16214399, PMID 8944226, PMID 24549054, PMID 7772607, PMID 14702039, PMID 17974005

Pathway: De Novo Triacylglycerol Biosynthesis TG(10:0/18:0/13:0) (SMP0026750, PW027625)